docosahexaenoate biosynthesis I (lower eukaryotes) in an organism or community that the file does not name
Subsystem of Ectocarpus_Saccharina_orthofinder (natJimenez/eukaryo_methods), a genome-scale metabolic model of an organism or community that the file does not name. It holds 3 reactions and 6 genes.

1. 3-oxoacyl-[acyl-carrier-protein] reductase
   3-oxo-docosapentaenoyl-CoA + NAD(P)H + H+ -> NAD(P)+ + (5Z,8Z,11Z,14Z,17Z)-3R-hydroxy-docosapentaenoyl-CoA  (cytosol)
   Genes: CBJ30207.1

2. RXN-13444
   (5Z,8Z,11Z,14Z,17Z)-3R-hydroxy-docosapentaenoyl-CoA -> H2O + (2E,7Z,10Z,13Z,16Z,19Z)-docosahexaenoyl-CoA  (cytosol)
   Genes: (CBJ30081.1) or (CBJ26346.1)

3. RXN-17688
   a [glycerolipid]-icosapentaenoate + coenzyme A <-> icosapentaenoyl-CoA + a glycerolipid  (cytosol)
   Genes: (CBJ48755.1) or (CBJ26621.1) or (CBJ31349.1)

Genes: CBJ30207.1, CBJ30081.1, CBJ26346.1, CBJ48755.1, CBJ26621.1, CBJ31349.1